2020964.0 (lanl/friendlyNets): Reactions with no subsystem (part 1 of 2)
Organism: Bifidobacterium margollesii
193 reactions and 168 genes.

1. FACOAL160(ISO), EC 6.2.1.3
   fa6 + ATP + CoA => AMP + fa6coa + PPi  (cytosol)
   Genes: WP_101618301.1 or WP_243390340.1 or WP_101618306.1 or WP_101617158.1

2. DNA replication
   => DNA replication  (cytosol)
   Genes: (WP_101617640.1 and WP_101616447.1 and WP_101614729.1 and WP_101615445.1 and WP_101617418.1 and WP_207763386.1 and WP_101618256.1 and WP_101617662.1 and WP_101616455.1 and WP_243390324.1 and WP_101616449.1 and WP_101617437.1 and WP_101617643.1 and (WP_101618382.1 or WP_101614919.1)) or WP_101615967.1

3. biomass
   0.00719528 Siroheme + 0.00719528 Calomide + 0.0251172 Phosphatidylglycerol dioctadecanoyl + 0.00309563 Stearoyllipoteichoic acid (n=24), linked, unsubstituted + 0.00309563 Stearoyllipoteichoic acid (n=24), linked, glucose substituted + 0.0251172 phosphatidylethanolamine dioctadecanoyl + 0.00719528 Heme + 0.0251172 Stearoylcardiolipin (B. subtilis) + 0.00309563 Stearoyllipoteichoic acid (n=24), linked, N-acetyl-D-glucosamine + 0.00309563 tcam + 0.00719528 Ca2+ + 0.00309563 Stearoyllipoteichoic acid (n=24), linked, D-alanine substituted + 0.0116907 dGTP + 0.00719528 S-Adenosyl-L-methionine + 0.409331 Glycine + 0.176189 L-Phenylalanine + RNA transcription + Protein biosynthesis + 0.161028 L-Proline + 0.00719528 Mn2+ + 0.00719528 Tetrahydrofolate + 0.00719528 FAD + 0.0544956 L-Tryptophan + 0.0151845 TTP + 0.0424026 GTP + 0.00309563 glycerol teichoic acid (n=45), linked, unsubstituted + 0.11104 L-Tyrosine + 0.186842 L-Threonine + 0.267561 L-Alanine + 0.00719528 Sulfate + 0.0261242 CTP + 0.261005 L-Glutamine + 41.2914 ATP + 0.00719528 NADP + 0.056954 L-Cysteine + 0.00719528 Fe2+ + 0.00719528 BIOT + 0.193398 L-Arginine + 0.00719528 Putrescine + 0.34746 L-Leucine + 0.00719528 UDP-N-acetylglucosamine + 0.00719528 CoA + 0.00719528 ACP + 0.00719528 Spermidine + 0.148326 L-Aspartate + 0.00719528 TPP + 0.00309563 glycerol teichoic acid (n=45), linked, D-ala substituted + 0.00719528 Mg + 0.00309563 Bactoprenyl diphosphate + 0.00719528 NAD + DNA replication + 0.261005 L-Glutamate + 0.00309563 Peptidoglycan polymer (n subunits) + 0.0151845 dATP + 0.00719528 FMN + 0.00719528 K+ + 0.216753 L-Serine + 0.00719528 GSH + 0.00719528 Zn2+ + 0.00719528 Menaquinone 8 + 0.307716 L-Valine + 0.148326 L-Asparagine + 41.257 H+ + 0.0819482 L-Histidine + 0.113498 L-Methionine + 0.00719528 Cl- + 0.0116907 dCTP + 0.00719528 Riboflavin + 0.270429 L-Isoleucine + 0.0282247 UTP + 0.00719528 5-Methyltetrahydrofolate + 0.00719528 fe3 + 0.323695 L-Lysine + 0.00719528 10-Formyltetrahydrofolate + 0.00309563 glycerol teichoic acid (n=45), linked, glucose substituted + 0.00719528 Ubiquinone-8 + 0.00719528 Co2+ + 0.00719528 Cu2+ + 0.00719528 Pyridoxal phosphate + 0.00719528 2-Demethylmenaquinone 8 => 0.00719528 Cobinamide + 0.00719528 Dimethylbenzimidazole + Biomass + 41.2498 Phosphate + 0.00719528 apo-ACP + 41.257 ADP + 0.0123825 Peptidoglycan polymer (n-1 subunits) + 45.354 H2O + 0.184897 PPi  (cytosol)

4. Teichoic acid (glucose substituted) export, EC 3.6.3.40
   Prenol-45n teichoic acid-glucose substituted + Peptidoglycan polymer (n-1 subunits) <=> glycerol teichoic acid (n=45), linked, glucose substituted + H+ + Undecaprenylphosphate  (cytosol)
   Genes: WP_101615312.1

5. Teichoic acid (unsubstituted) export, EC 3.6.3.40
   Prenol-45n teichoic acid + Peptidoglycan polymer (n-1 subunits) <=> glycerol teichoic acid (n=45), linked, unsubstituted + H+ + Undecaprenylphosphate  (cytosol)
   Genes: WP_101615312.1

6. Teichoic acid (D-alanine substituted) export, EC 3.6.3.40
   Prenol-45n teichoic acid-alanine substituted + Peptidoglycan polymer (n-1 subunits) <=> glycerol teichoic acid (n=45), linked, D-ala substituted + H+ + Undecaprenylphosphate  (cytosol)
   Genes: WP_101615312.1

7. Peptidoglycan subunit synthesis
   Undecaprenyl-diphospho-N-acetylmuramoyl--N-acetylglucosamine-L-ala-D-glu-meso-2-6-diaminopimeloyl-D-ala-D-ala + Peptidoglycan polymer (n-1 subunits) <=> Bactoprenyl diphosphate + Peptidoglycan polymer (n subunits)  (cytosol)
   Genes: WP_101614871.1 or WP_101617049.1

8. aminopeptidase, EC 3.4.13.18
   gly-asp-L + H2O <=> Glycine + L-Aspartate  (cytosol)
   Genes: WP_101615120.1 or WP_101615878.1

9. Gly-Phe aminopeptidase, EC 3.4.11.2
   Gly-Phe + H2O <=> L-Phenylalanine + Glycine  (cytosol)
   Genes: WP_101615120.1 or WP_101615878.1

10. aminopeptidase, EC 3.4.13.18
   H2O + L-alanylglycine <=> L-Alanine + Glycine  (cytosol)
   Genes: WP_101615120.1 or WP_101615878.1

11. Gly-Try aminopeptidase, EC 3.4.11.2
   Gly-Tyr + H2O <=> Glycine + L-Tyrosine  (cytosol)
   Genes: WP_101615120.1 or WP_101615878.1

12. aminopeptidase, EC 3.4.13.18
   Gly-Gln + H2O <=> Glycine + L-Glutamine  (cytosol)
   Genes: WP_101615120.1 or WP_101615878.1

13. Gly-Cys aminopeptidase, EC 3.4.11.2
   Gly-Cys + H2O <=> Glycine + L-Cysteine  (cytosol)
   Genes: WP_101615120.1 or WP_101615878.1

14. methionyl aminopeptidase
   gly-glu-L + H2O <=> L-Glutamate + Glycine  (cytosol)
   Genes: WP_101615120.1 or WP_101615878.1

15. 10-Formyltetrahydrofolate:L-glutamate ligase (ADP-forming), EC 6.3.2.12, 6.3.2.17
   10-Formyltetrahydrofolate + ATP + L-Glutamate => 10-Formyl-THF-L-glutamate + ADP + Phosphate + H+  (cytosol)
   Genes: WP_101617440.1 and WP_101617440.1

16. methionyl aminopeptidase
   H2O + ala-L-glu-L <=> L-Glutamate + L-Alanine  (cytosol)
   Genes: WP_101615120.1 or WP_101615878.1

17. methionyl aminopeptidase
   H2O + ala-L-Thr-L <=> L-Threonine + L-Alanine  (cytosol)
   Genes: WP_101615120.1 or WP_101615878.1

18. aminopeptidase, EC 3.4.13.18
   Ala-Gln + H2O <=> L-Alanine + L-Glutamine  (cytosol)
   Genes: WP_101615120.1 or WP_101615878.1

19. aminopeptidase, EC 3.4.13.18
   H2O + ala-L-asp-L <=> L-Alanine + L-Aspartate  (cytosol)
   Genes: WP_101615120.1 or WP_101615878.1

20. aminopeptidase, EC 3.4.13.18
   Ala-His + H2O <=> L-Alanine + L-Histidine  (cytosol)
   Genes: WP_101615120.1 or WP_101615878.1

21. methionyl aminopeptidase
   met-L-ala-L + H2O + H+ <=> L-Alanine + L-Methionine  (cytosol)
   Genes: WP_101615120.1 or WP_101615878.1

22. aminopeptidase, EC 3.4.13.18
   H2O + Gly-Met <=> Glycine + L-Methionine  (cytosol)
   Genes: WP_101615120.1 or WP_101615878.1

23. Gly-Leu aminopeptidase, EC 3.4.11.2
   Gly-Leu + H2O <=> Glycine + L-Leucine  (cytosol)
   Genes: WP_101615120.1 or WP_101615878.1

24. methionyl aminopeptidase
   H2O + gly-asn-L <=> Glycine + L-Asparagine  (cytosol)
   Genes: WP_101615120.1 or WP_101615878.1

25. Lysophospholipase L1 (2-acylglycerophosphoethanolamine, n-C16:1) (periplasm), EC 3.1.1.5
   1-Acyl-sn-glycero-3-phosphoethanolamine hexadec-9-enoyl + H2O <=> Glycerophosphoethanolamine + hexadecenoate + H+  (cytosol)
   Genes: WP_243390275.1 or WP_101614369.1

26. Lysophospholipase L2 (2-acylglycerophosphoethanolamine, n-C12:0), EC 3.1.1.5
   2-Acyl-sn-glycero-3-phosphoethanolamine dodecanoyl + H2O <=> H+ + Glycerophosphoethanolamine + ddca  (cytosol)
   Genes: WP_243390275.1 or WP_101614369.1

27. Lysophospholipase L1 (2-acylglycerophosphoethanolamine, n-C18:1) (periplasm), EC 3.1.1.5
   L-2-Lysophosphatidylethanolamine + H2O <=> H+ + Glycerophosphoethanolamine + octadecenoate  (cytosol)
   Genes: WP_243390275.1 or WP_101614369.1

28. Lysophospholipase L2 (2-acylglycerophosphoethanolamine, n-C16:0), EC 3.1.1.5
   2-Acyl-sn-glycero-3-phosphoethanolamine (n-C16:0) + H2O <=> Palmitate + H+ + Glycerophosphoethanolamine  (cytosol)
   Genes: WP_243390275.1 or WP_101614369.1

29. Lysophospholipase L1 (2-acylglycerophosphotidate, n-C16:0) (periplasm), EC 3.1.1.5
   1-hexadecanoyl-sn-glycerol 3-phosphate + H2O <=> 2 H+ + Glycerol-3-phosphate + Palmitate  (cytosol)
   Genes: WP_243390275.1 or WP_101614369.1

30. isopentadecanoyl-CDPdiacylglycerol:sn-glycerol-3-phosphate 3-phosphatidyltransferase, EC 2.7.8.5
   Glycerol-3-phosphate + CDP-1,2-diisopentadecanoylglycerol <=> Diisopentadecanoylphosphatidylglycerophosphate + CMP  (cytosol)
   Genes: WP_101617365.1

31. Lysophospholipase L2 (2-acylglycerophosphotidate, n-C12:0), EC 3.1.1.5
   2-dodecanoyl-sn-glycerol 3-phosphate + H2O <=> ddca + 2 H+ + Glycerol-3-phosphate  (cytosol)
   Genes: WP_243390275.1 or WP_101614369.1

32. Lysophospholipase L1 (2-acylglycerophosphotidate, n-C12:0) (periplasm), EC 3.1.1.5
   1-dodecanoyl-sn-glycerol 3-phosphate + H2O <=> H+ + Glycerol-3-phosphate + ddca  (cytosol)
   Genes: WP_243390275.1 or WP_101614369.1

33. Lysophospholipase L2 (2-acylglycerophosphotidate, n-C18:1), EC 3.1.1.5
   2-octadec-11-enoyl-sn-glycerol 3-phosphate + H2O <=> octadecenoate + 2 H+ + Glycerol-3-phosphate  (cytosol)
   Genes: WP_243390275.1 or WP_101614369.1

34. Lysophospholipase L1 (2-acylglycerophosphotidate, n-C18:1) (periplasm), EC 3.1.1.5
   1-octadec-11-enoyl-sn-glycerol 3-phosphate + H2O <=> 2 H+ + Glycerol-3-phosphate + octadecenoate  (cytosol)
   Genes: WP_243390275.1 or WP_101614369.1

35. anteisopentadecanoyl-CDPdiacylglycerol:sn-glycerol-3-phosphate 3-phosphatidyltransferase, EC 2.7.8.5
   CDP-1,2-dianteisopentadecanoylglycerol + Glycerol-3-phosphate <=> Dianteisopentadecanoylphosphatidylglycerophosphate + CMP  (cytosol)
   Genes: WP_101617365.1

36. Phosphatidylglycerol synthase (n-C16:0), EC 2.7.8.5
   CDP-1,2-dihexadecanoylglycerol + Glycerol-3-phosphate <=> Phosphatidylglycerophosphate dihexadecanoyl + CMP  (cytosol)
   Genes: WP_101617365.1

37. Phosphatidylglycerol synthase (n-C18:1), EC 2.7.8.5
   CDP-1,2-dioctadec-11-enoylglycerol + Glycerol-3-phosphate <=> Phosphatidylglycerophosphate dioctadec-11-enoyl + CMP  (cytosol)
   Genes: WP_101617365.1

38. Lysophospholipase L2 (2-acylglycerophosphotidate, n-C18:0), EC 3.1.1.5
   2-octadecanoyl-sn-glycerol 3-phosphate + H2O <=> ocdca + 2 H+ + Glycerol-3-phosphate  (cytosol)
   Genes: WP_243390275.1 or WP_101614369.1

39. Lysophospholipase L1 (2-acylglycerophosphotidate, n-C18:0) (periplasm), EC 3.1.1.5
   1-octadecanoyl-sn-glycerol 3-phosphate + H2O <=> H+ + Glycerol-3-phosphate + ocdca  (cytosol)
   Genes: WP_243390275.1 or WP_101614369.1

40. isohexadecanoyl-CDPdiacylglycerol:sn-glycerol-3-phosphate 3-phosphatidyltransferase, EC 2.7.8.5
   Glycerol-3-phosphate + CDP-1,2-diisohexadecanoylglycerol <=> Diisohexadecanoylphosphatidylglycerophosphate + CMP  (cytosol)
   Genes: WP_101617365.1

41. Lysophospholipase L2 (2-acylglycerophosphotidate, n-C16:1), EC 3.1.1.5
   2-hexadec-9-enoyl-sn-glycerol 3-phosphate + H2O <=> 2 H+ + Glycerol-3-phosphate + hexadecenoate  (cytosol)
   Genes: WP_243390275.1 or WP_101614369.1

42. Phosphatidylglycerol synthase (n-C18:0), EC 2.7.8.5
   Glycerol-3-phosphate + CDP-1,2-dioctadecanoylglycerol <=> Phosphatidylglycerophosphate dioctadecanoyl + CMP  (cytosol)
   Genes: WP_101617365.1

43. phosphatidylglycerol phosphate phosphatase (n-C18:0), EC 3.1.3.27
   H2O + Phosphatidylglycerophosphate dioctadecanoyl => Phosphate + H+ + Phosphatidylglycerol dioctadecanoyl  (cytosol)

44. stearoyl-cardiolipin synthase
   2 Phosphatidylglycerol dioctadecanoyl => Glycerol + Stearoylcardiolipin (B. subtilis)  (cytosol)

45. Lysophospholipase L2 (2-acylglycerophosphotidate, n-C16:0), EC 3.1.1.5
   2-hexadecanoyl-sn-glycerol 3-phosphate + H2O <=> 2 H+ + Glycerol-3-phosphate + Palmitate  (cytosol)
   Genes: WP_243390275.1 or WP_101614369.1

46. Phosphatidylglycerol synthase (n-C14:1), EC 2.7.8.5
   Glycerol-3-phosphate + CDP-1,2-ditetradec-7-enoylglycerol <=> Phosphatidylglycerophosphate ditetradec-7-enoyl + CMP  (cytosol)
   Genes: WP_101617365.1

47. Lysophospholipase L2 (2-acylglycerophosphotidate, n-C14:0), EC 3.1.1.5
   2-tetradecanoyl-sn-glycerol 3-phosphate + H2O <=> 2 H+ + Glycerol-3-phosphate + Myristic acid  (cytosol)
   Genes: WP_243390275.1 or WP_101614369.1

48. Glycerophosphodiester phosphodiesterase (Glycerophosphoserine), EC 3.1.4.46
   Glycerophosphoserine + H2O <=> L-Serine + H+ + Glycerol-3-phosphate  (cytosol)
   Genes: WP_101618007.1

49. L-Serine hydro-lyase (adding homocysteine), EC 4.2.1.22
   L-Serine + Homocysteine <=> Cystathionine + H2O  (cytosol)
   Genes: WP_101615942.1

50. Phosphatidylserine syntase (n-C18:0), EC 2.7.8.8
   L-Serine + CDP-1,2-dioctadecanoylglycerol => CMP + 2 H+ + phosphatidylserine dioctadecanoyl  (cytosol)

51. Phosphatidylserine decarboxylase (n-C18:0), EC 4.1.1.65
   phosphatidylserine dioctadecanoyl + 2 H+ => CO2 + phosphatidylethanolamine dioctadecanoyl  (cytosol)

52. anteisoheptadecanoyl-CDPdiacylglycerol:sn-glycerol-3-phosphate 3-phosphatidyltransferase, EC 2.7.8.5
   Glycerol-3-phosphate + CDP-1,2-dianteisoheptadecanoylglycerol <=> Dianteisoheptadecanoylphosphatidylglycerophosphate + CMP  (cytosol)
   Genes: WP_101617365.1

53. Phosphatidylglycerol synthase (n-C14:0), EC 2.7.8.5
   CDP-1,2-ditetradecanoylglycerol + Glycerol-3-phosphate <=> Phosphatidylglycerophosphate ditetradecanoyl + CMP  (cytosol)
   Genes: WP_101617365.1

54. isoheptadecanoyl-CDPdiacylglycerol:sn-glycerol-3-phosphate 3-phosphatidyltransferase, EC 2.7.8.5
   CDP-1,2-diisoheptadecanoylglycerol + Glycerol-3-phosphate <=> Diisoheptadecanoylphosphatidylglycerophosphate + CMP  (cytosol)
   Genes: WP_101617365.1

55. Lysophospholipase L1 (2-acylglycerophosphotidate, n-C16:1) (periplasm), EC 3.1.1.5
   1-hexadec-9-enoyl-sn-glycerol 3-phosphate + H2O <=> 2 H+ + Glycerol-3-phosphate + hexadecenoate  (cytosol)
   Genes: WP_243390275.1 or WP_101614369.1

56. isotetradecanoyl-CDPdiacylglycerol:sn-glycerol-3-phosphate 3-phosphatidyltransferase, EC 2.7.8.5
   Glycerol-3-phosphate + CDP-1,2-diisotetradecanoylglycerol <=> Diisotetradecanoylphosphatidylglycerophosphate + CMP  (cytosol)
   Genes: WP_101617365.1

57. Lysophospholipase L1 (2-acylglycerophosphotidate, n-C14:0) (periplasm), EC 3.1.1.5
   H2O + 1-tetradecanoyl-sn-glycerol 3-phosphate <=> H+ + Glycerol-3-phosphate + Myristic acid  (cytosol)
   Genes: WP_243390275.1 or WP_101614369.1

58. Phosphatidylglycerol synthase (n-C12:0), EC 2.7.8.5
   Glycerol-3-phosphate + CDP-1,2-didodecanoylglycerol <=> Phosphatidylglycerophosphate didodecanoyl + CMP  (cytosol)
   Genes: WP_101617365.1

59. Phosphatidylglycerol synthase (n-C16:1), EC 2.7.8.5
   Glycerol-3-phosphate + CDP-1,2-dihexadec-9-enoylglycerol <=> Phosphatidylglycerophosphate dihexadec-9-enoyl + CMP  (cytosol)
   Genes: WP_101617365.1

60. Lysophospholipase L2 (2-acylglycerophosphoethanolamine, n-C14:0), EC 3.1.1.5
   2-Acyl-sn-glycero-3-phosphoethanolamine tetradecanoyl + H2O <=> Myristic acid + H+ + Glycerophosphoethanolamine  (cytosol)
   Genes: WP_243390275.1 or WP_101614369.1

61. Lysophospholipase L2 (2-acylglycerophosphoethanolamine, n-C18:1), EC 3.1.1.5
   2-Acyl-sn-glycero-3-phosphoethanolamine octadec-11-enoyl + H2O <=> H+ + Glycerophosphoethanolamine + octadecenoate  (cytosol)
   Genes: WP_243390275.1 or WP_101614369.1

62. Lysophospholipase L2 (2-acylglycerophosphoethanolamine, n-C18:0), EC 3.1.1.5
   2-Acyl-sn-glycero-3-phosphoethanolamine (n-C18:0) + H2O <=> H+ + Glycerophosphoethanolamine + ocdca  (cytosol)
   Genes: WP_243390275.1 or WP_101614369.1

63. Lysophospholipase L1 (2-acylglycerophosphoethanolamine, n-C14:0) (periplasm), EC 3.1.1.5
   1-Acyl-sn-glycero-3-phosphoethanolamine tetradecanoyl + H2O <=> H+ + Glycerophosphoethanolamine + Myristic acid  (cytosol)
   Genes: WP_243390275.1 or WP_101614369.1

64. Lysophospholipase L1 (2-acylglycerophosphoethanolamine, n-C12:0) (periplasm), EC 3.1.1.5
   1-Acyl-sn-glycero-3-phosphoethanolamine dodecanoyl + H2O <=> H+ + Glycerophosphoethanolamine + ddca  (cytosol)
   Genes: WP_243390275.1 or WP_101614369.1

65. Lysophospholipase L1 (2-acylglycerophosphoethanolamine, n-C16:0) (periplasm), EC 3.1.1.5
   1-Acyl-sn-glycero-3-phosphoethanolamine hexadecanoyl + H2O <=> H+ + Palmitate + Glycerophosphoethanolamine  (cytosol)
   Genes: WP_243390275.1 or WP_101614369.1

66. Lysophospholipase L1 (2-acylglycerophosphoglycerol, n-C16:0) (periplasm), EC 3.1.1.5
   1-Acyl-sn-glycero-3-phosphoglycerol hexadecanoyl + H2O <=> H+ + Palmitate + Glycerophosphoglycerol  (cytosol)
   Genes: WP_243390275.1 or WP_101614369.1

67. Lysophospholipase L2 (2-acylglycerophosphoglycerol, n-C16:0), EC 3.1.1.5
   2-Acyl-sn-glycero-3-phosphoglycerol hexadecanoyl + H2O <=> H+ + Palmitate + Glycerophosphoglycerol  (cytosol)
   Genes: WP_243390275.1 or WP_101614369.1

68. Glycerophosphodiester phosphodiesterase (Glycerophosphoglycerol), EC 3.1.4.46
   Glycerophosphoglycerol + H2O => Glycerol + H+ + Glycerol-3-phosphate  (cytosol)
   Genes: WP_101618007.1

69. Lysophospholipase L1 (2-acylglycerophosphoglycerol, n-C16:1) (periplasm), EC 3.1.1.5
   1-Acyl-sn-glycero-3-phosphoglycerol hexadec-9-enoyl + H2O <=> H+ + Glycerophosphoglycerol + hexadecenoate  (cytosol)
   Genes: WP_243390275.1 or WP_101614369.1

70. Lysophospholipase L2 (2-acylglycerophosphoglycerol, n-C12:0), EC 3.1.1.5
   2-Acyl-sn-glycero-3-phosphoglycerol dodecanoyl + H2O <=> H+ + ddca + Glycerophosphoglycerol  (cytosol)
   Genes: WP_243390275.1 or WP_101614369.1

71. Lysophospholipase L1 (2-acylglycerophosphoglycerol, n-C12:0) (periplasm), EC 3.1.1.5
   1-Acyl-sn-glycero-3-phosphoglycerol dodecanoyl + H2O <=> H+ + ddca + Glycerophosphoglycerol  (cytosol)
   Genes: WP_243390275.1 or WP_101614369.1

72. Lysophospholipase L1 (2-acylglycerophosphoglycerol, n-C18:0) (periplasm), EC 3.1.1.5
   1-Acyl-sn-glycero-3-phosphoglycerol octadecanoyl + H2O <=> H+ + ocdca + Glycerophosphoglycerol  (cytosol)
   Genes: WP_243390275.1 or WP_101614369.1

73. Lysophospholipase L2 (2-acylglycerophosphoglycerol, n-C18:0), EC 3.1.1.5
   2-Acyl-sn-glycero-3-phosphoglycerol octadecanoyl + H2O <=> H+ + ocdca + Glycerophosphoglycerol  (cytosol)
   Genes: WP_243390275.1 or WP_101614369.1

74. Lysophospholipase L1 (2-acylglycerophosphoglycerol, n-C14:1) (periplasm), EC 3.1.1.5
   1-Acyl-sn-glycero-3-phosphoglycerol tetradec-7-enoyl + H2O <=> H+ + Glycerophosphoglycerol + tetradecenoate  (cytosol)
   Genes: WP_243390275.1 or WP_101614369.1

75. Lysophospholipase L2 (2-acylglycerophosphoglycerol, n-C14:0), EC 3.1.1.5
   2-Acyl-sn-glycero-3-phosphoglycerol tetradecanoyl + H2O <=> H+ + Glycerophosphoglycerol + Myristic acid  (cytosol)
   Genes: WP_243390275.1 or WP_101614369.1

76. Lysophospholipase L2 (2-acylglycerophosphoglycerol, n-C18:1), EC 3.1.1.5
   2-Acyl-sn-glycero-3-phosphoglycerol octadec-11-enoyl + H2O <=> H+ + Glycerophosphoglycerol + octadecenoate  (cytosol)
   Genes: WP_243390275.1 or WP_101614369.1

77. Lysophospholipase L1 (2-acylglycerophosphoglycerol, n-C14:0) (periplasm), EC 3.1.1.5
   1-Acyl-sn-glycero-3-phosphoglycerol tetradecanoyl + H2O <=> H+ + Glycerophosphoglycerol + Myristic acid  (cytosol)
   Genes: WP_243390275.1 or WP_101614369.1

78. Lysophospholipase L1 (2-acylglycerophosphoglycerol, n-C18:1) (periplasm), EC 3.1.1.5
   1-Acyl-sn-glycero-3-phosphoglycerol octadec-11-enoyl + H2O <=> H+ + Glycerophosphoglycerol + octadecenoate  (cytosol)
   Genes: WP_243390275.1 or WP_101614369.1

79. Lysophospholipase L2 (2-acylglycerophosphoglycerol, n-C16:1), EC 3.1.1.5
   2-Acyl-sn-glycero-3-phosphoglycerol hexadec-9-enoyl + H2O <=> H+ + Glycerophosphoglycerol + hexadecenoate  (cytosol)
   Genes: WP_243390275.1 or WP_101614369.1

80. fatty-acid--CoA ligase (hexadecenoate), peroxisomal
   ATP + CoA + hexadecenoate => Hexadecenoyl-CoA + PPi + AMP  (cytosol)
   Genes: WP_101618301.1 or WP_243390340.1 or WP_101618306.1 or WP_101617158.1

81. Lysophospholipase L2 (2-acylglycerophosphoethanolamine, n-C16:1), EC 3.1.1.5
   2-Acyl-sn-glycero-3-phosphoethanolamine hexadec-9-enoyl + H2O <=> H+ + Glycerophosphoethanolamine + hexadecenoate  (cytosol)
   Genes: WP_243390275.1 or WP_101614369.1

82. Lysophospholipase L1 (2-acylglycerophosphoethanolamine, n-C14:1) (periplasm), EC 3.1.1.5
   1-Acyl-sn-glycero-3-phosphoethanolamine tetradec-7-enoyl + H2O <=> H+ + Glycerophosphoethanolamine + tetradecenoate  (cytosol)
   Genes: WP_243390275.1 or WP_101614369.1

83. fatty-acid--CoA ligase (octadecenoate)
   ATP + CoA + octadecenoate => Octadecenoyl-CoA + PPi + AMP  (cytosol)
   Genes: WP_101618301.1 or WP_243390340.1 or WP_101618306.1 or WP_101617158.1

84. 1-tetradecanoyl-sn-glycerol 3-phosphate O-acyltransferase (n-C14:0), EC 2.3.1.51
   Myristoyl-ACP + 1-tetradecanoyl-sn-glycerol 3-phosphate + H+ => ACP + 1,2-ditetradecanoyl-sn-glycerol 3-phosphate  (cytosol)
   Genes: WP_101617346.1 or WP_101614768.1

85. CDP-diacylglycerol synthetase (n-C14:0), EC 2.7.7.41
   CTP + 1,2-ditetradecanoyl-sn-glycerol 3-phosphate => PPi + H+ + CDP-1,2-ditetradecanoylglycerol  (cytosol)
   Genes: WP_101618295.1

86. isohexadecanoyl-phosphatidate cytidylyltransferase, EC 2.7.7.41
   1,2-diisohexadecanoyl-sn-glycerol 3-phosphate + CTP => CDP-1,2-diisohexadecanoylglycerol + PPi + H+  (cytosol)
   Genes: WP_101618295.1

87. Lactose galactohydrolase, EC 3.2.1.108, 3.2.1.23
   LACT + H2O <=> Galactose + D-Glucose  (cytosol)
   Genes: WP_101616350.1 or WP_133124936.1 or WP_101614516.1 or WP_101617629.1 or WP_101614458.1 or WP_101615930.1 or WP_165782680.1